SRR9220158.asm1 (Gibbons-Lab/2021_microbiome_course_data): Tryptophan metabolism
Organism: an organism or community that the file does not name
3 reactions and 9 genes.
The model file names no subsystems; reactions are grouped by the subsystem or pathway that their identifiers have in BiGG, VMH, KEGG or MetaCyc, so a group may be only a fragment of its pathway.

1. Aldehyde dehydrogenase (indole-3-acetaldehyde, NAD), EC 1.2.1.3
   H2O + Indole 3 acetaldehyde + Nicotinamide adenine dinucleotide → 2 H+ + Indole 3 acetate + Nicotinamide adenine dinucleotide - reduced  (cytosol)
   Genes: k141_159_44 or k141_196_98 or k141_208_135 or k141_77_177

2. ODH2E
   2 Oxoadipate + Coenzyme A + Nicotinamide adenine dinucleotide → CO2 + Glutaryl-CoA mitochondria + Nicotinamide adenine dinucleotide - reduced  (cytosol)
   Genes: k141_65_83

3. Tryptophan transaminase, EC 2.6.1.27
   2-Oxoglutarate + L-Tryptophan ⇌ L-Glutamate + Indolepyruvate  (cytosol)
   Genes: k141_147_129 or k141_147_54 or k141_181_48 or k141_65_188